# Naphthalene degradation - Chromobacterium sp. HL1
KEGG pathway chhl00626
Organism: Chromobacterium sp. HL1 (Prokaryotes > Bacteria > Betaproteobacteria > Neisseriales)
The steps and any description are KEGG's general ones. This genome's genes are matched to them by orthology.
Only part of this genome's gene assignments is listed here.
Class: Metabolism > Xenobiotics biodegradation and metabolism

## Reactions
  1-Hydroxymethylnaphthalene => 1-Naphthaldehyde. 1-Hydroxymethylnaphthalene + NAD+ <=> 1-Naphthaldehyde + NADH + H+ (R06917, EC 1.1.1.1). Catalysed by acetaldehyde dehydrogenase / alcohol dehydrogenase: adhE (AB1Z25_03410).
  (2-Naphthyl)methanol => 2-Naphthaldehyde. (2-Naphthyl)methanol + NAD+ <=> 2-Naphthaldehyde + NADH + H+ (R06927, EC 1.1.1.1). Catalysed by acetaldehyde dehydrogenase / alcohol dehydrogenase: adhE.
